One subsystem of Lactobacillus parabuchneri strain FAM23165 (Tjmoutinho/Lactobacillus), a genome-scale metabolic model of Lentilactobacillus parabuchneri: 4 reactions and 6 genes.
The model file names no subsystems; reactions are grouped by the subsystem or pathway that their identifiers have in BiGG, VMH, KEGG or MetaCyc, so a group may be only a fragment of its pathway.

reaction | equation | compartment | EC | gene rule | PMID
Palmitoyl-CoA:retinol O-acyltransferase | Palmitoyl-CoA + Retinol ⇌ CoA + Retinol palmitate | cytosol | 2.3.1.76 | 152331_._21_._peg_._2036 | -
Acyl-CoA:retinol O-acyltransferase | Retinol + Acyl-CoA ⇌ CoA + H+ + Retinyl ester | cytosol | 2.3.1.76 | 152331_._21_._peg_._2036 | -
Retinol:NAD+ oxidoreductase | NAD + Retinol ⇌ NADH + H+ + Retinal | cytosol | 1.1.1.1, 1.1.1.105 | 152331_._21_._peg_._1257 or 152331_._21_._peg_._152 or 152331_._21_._peg_._1631 or 152331_._21_._peg_._2020 or 152331_._21_._peg_._2231 | -
Palmitoyl-CoA:retinol O-acyltransferase | Palmitoyl-CoA + 11-cis-Retinol ⇌ CoA + 11-cis-Retinyl palmitate | cytosol | 2.3.1.76 | 152331_._21_._peg_._2036 | -

Subsystem: Retinol metabolism